SRR22360819_bin.12 (ParkinsonLab/Chicken_microbiome): glycolysis I (from glucose 6-phosphate)
Organism: an organism or community that the file does not name
22 reactions and 6 genes.

- Glyceraldehyde3-phosphate <-> Glycerone-phosphate in the cytosol. D-glyceraldehyde-3-phosphate aldose-ketose-isomerase (EC 5.3.1.1), encoded by k141_99854_135_872. KEGG R01015; MetaNetX MNXR104918.
- 2-Phospho-D-glycerate <-> 3-Phosphoglycerate in the cytosol. 2-Phospho-D-glycerate 2,3-phosphomutase (EC 5.4.2.12), encoded by k141_37381_5095_3908. KEGG R01518; MetaNetX MNXR102547.
- ATP + 3-Phosphoglycerate <-> ADP + 1,3-Bisphospho-D-glycerate in the cytosol. ATP:3-phospho-D-glycerate 1-phosphotransferase (EC 2.7.2.3), encoded by k141_58495_1254_1. KEGG R01512; MetaNetX MNXR102538.
- ATP + Sedoheptulose7-phosphate -> H+ + ADP + Sedoheptulose 1,7-bisphosphate in the cytosol. ATP:Sedoheptulose 7-phosphate 1-phosphotransferase (EC 2.7.1.11), encoded by k141_135736_10319_11275 or k141_49858_12609_11554. KEGG R01843; MetaNetX MNXR102510.
- CTP + Sedoheptulose7-phosphate -> H+ + CDP + Sedoheptulose 1,7-bisphosphate in the cytosol. CTP:Sedoheptulose 7-phosphate 1-phosphotransferase (EC 2.7.1.11), encoded by k141_135736_10319_11275 or k141_49858_12609_11554.
- UTP + Sedoheptulose7-phosphate -> H+ + UDP + Sedoheptulose 1,7-bisphosphate in the cytosol. UTP:Sedoheptulose 7-phosphate 1-phosphotransferase (EC 2.7.1.11), encoded by k141_135736_10319_11275 or k141_49858_12609_11554.
- ITP + Sedoheptulose7-phosphate -> H+ + IDP + Sedoheptulose 1,7-bisphosphate in the cytosol. ITP:Sedoheptulose 7-phosphate 1-phosphotransferase (EC 2.7.1.11), encoded by k141_135736_10319_11275 or k141_49858_12609_11554.
- ATP + D-Tagatose 6-phosphate -> H+ + ADP + D-Tagatose 1,6-biphosphate in the cytosol. ATP:D-tagatose-6-phosphate 1-phosphotransferase (EC 2.7.1.11), encoded by k141_135736_10319_11275 or k141_49858_12609_11554. KEGG R03236; MetaNetX MNXR102509.
- CTP + D-Tagatose 6-phosphate -> H+ + CDP + D-Tagatose 1,6-biphosphate in the cytosol. CTP:D-Tagatose 6-phosphate 1-phosphotransferase (EC 2.7.1.11), encoded by k141_135736_10319_11275 or k141_49858_12609_11554. KEGG R03237; MetaNetX MNXR108039.
- UTP + D-Tagatose 6-phosphate -> H+ + UDP + D-Tagatose 1,6-biphosphate in the cytosol. UTP:D-Tagatose 6-phosphate 1-phosphotransferase (EC 2.7.1.11), encoded by k141_135736_10319_11275 or k141_49858_12609_11554. KEGG R03238; MetaNetX MNXR108040.
- ITP + D-Tagatose 6-phosphate -> H+ + IDP + D-Tagatose 1,6-biphosphate in the cytosol. ITP:D-Tagatose 6-phosphate 1-phosphotransferase (EC 2.7.1.11), encoded by k141_135736_10319_11275 or k141_49858_12609_11554. KEGG R03239; MetaNetX MNXR108041.
- ATP + D-fructose-6-phosphate -> H+ + ADP + D-fructose-1,6-bisphosphate in the cytosol. ATP:D-fructose-6-phosphate 1-phosphotransferase (EC 2.7.1.11), encoded by k141_135736_10319_11275 or k141_49858_12609_11554. KEGG R00756; MetaNetX MNXR106666.
- H2O + D-fructose-1,6-bisphosphate -> Phosphate + D-fructose-6-phosphate in the cytosol. D-Fructose-1,6-bisphosphate 1-phosphohydrolase (EC 3.1.3.11), encoded by k141_8610_665_2548. KEGG R00762; MetaNetX MNXR106670.
- D-fructose-6-phosphate + CTP -> H+ + CDP + D-fructose-1,6-bisphosphate in the cytosol. CTP:D-fructose-6-phosphate 1-phosphotransferase (EC 2.7.1.11), encoded by k141_135736_10319_11275 or k141_49858_12609_11554. KEGG R00767; MetaNetX MNXR106674.
- UTP + D-fructose-6-phosphate -> H+ + UDP + D-fructose-1,6-bisphosphate in the cytosol. UTP:D-fructose-6-phosphate 1-phosphotransferase (EC 2.7.1.11), encoded by k141_135736_10319_11275 or k141_49858_12609_11554. KEGG R00769; MetaNetX MNXR106676.
- D-fructose-6-phosphate + ITP -> H+ + D-fructose-1,6-bisphosphate + IDP in the cytosol. ITP:D-fructose-6-phosphate 1-phosphotransferase (EC 2.7.1.11), encoded by k141_135736_10319_11275 or k141_49858_12609_11554. KEGG R00770; MetaNetX MNXR106677.
- CTP + 6-O-phosphonato-beta-D-fructofuranose -> H+ + CDP + 1,6-di-O-phosphonato-beta-D-fructofuranose in the cytosol. CTP:D-fructose-6-phosphate 1-phosphotransferase (EC 2.7.1.11), encoded by k141_135736_10319_11275 or k141_49858_12609_11554.
- H2O + 1,6-di-O-phosphonato-beta-D-fructofuranose -> Phosphate + 6-O-phosphonato-beta-D-fructofuranose in the cytosol. beta-D-Fructose 1,6-bisphosphate 1-phosphohydrolase (EC 3.1.3.11), encoded by k141_8610_665_2548.
- UTP + 6-O-phosphonato-beta-D-fructofuranose -> H+ + UDP + 1,6-di-O-phosphonato-beta-D-fructofuranose in the cytosol. UTP:D-fructose-6-phosphate 1-phosphotransferase (EC 2.7.1.11), encoded by k141_135736_10319_11275 or k141_49858_12609_11554.
- H2O + 1,6-di-O-phosphonato-beta-D-fructofuranose -> Phosphate + D-fructose-6-phosphate in the cytosol. Fructose-bisphosphatase (EC 3.1.3.11), encoded by k141_8610_665_2548.
- ITP + 6-O-phosphonato-beta-D-fructofuranose -> H+ + IDP + 1,6-di-O-phosphonato-beta-D-fructofuranose in the cytosol. ITP:D-fructose-6-phosphate 1-phosphotransferase (EC 2.7.1.11), encoded by k141_135736_10319_11275 or k141_49858_12609_11554.
- ATP + 6-O-phosphonato-beta-D-fructofuranose -> H+ + ADP + 1,6-di-O-phosphonato-beta-D-fructofuranose in the cytosol. ATP:D-fructose-6-phosphate 1-phosphotransferase (EC 2.7.1.11), encoded by k141_135736_10319_11275 or k141_49858_12609_11554.